AGORA2 Campylobacter jejuni subsp jejuni 87330: Vitamin B6 metabolism
Organism: Campylobacter jejuni subsp jejuni 87330
13 reactions and 11 genes.

- 2-(Acetamidomethylene)succinate + 2 Water + proton → Acetate + Carbon dioxide + Ammonium + Succinic semialdehyde in the cytosol. 2-(Acetamidomethylene)succinate amidohydrolase (deaminating,decarboxylating), encoded by CJE33_RS06950. MetaNetX MNXR93730.
- Glyceraldehyde 3-phosphate + L-glutamine + D-ribulose 5-phosphate(2-) → L-glutamate + 3 Water + proton + hydrogenphosphate + Pyridoxal 5-phosphate in the cytosol. Pyridoxine biosynthesis glutamine amidotransferase (EC 2.4.2.-), no gene assigned. MetaNetX MNXR79873.
- L-glutamate + 2-Oxo-3-hydroxy-4-phosphobutanoate ⇌ 2-Oxoglutarate + O-Phospho-4-hydroxy-L-threonine in the cytosol. O-Phospho-4-hydroxy-L-threonine:2-oxoglutarate aminotransferase (EC 2.6.1.52), encoded by 889228.3.607.peg. MetaNetX MNXR32039.
- Water + O-Phospho-4-hydroxy-L-threonine → 4-Hydroxy-L-threonine + hydrogenphosphate in the cytosol. 4-Hydroxy-L-threonine synthase (EC 4.2.3.1), encoded by CJE33_RS01030 or WP_002852451.1. MetaNetX MNXR239.
- Nicotinamide adenine dinucleotide + O-Phospho-4-hydroxy-L-threonine ⇌ 2-Amino-3-oxo-4-phosphonooxybutyrate + proton + Nicotinamide adenine dinucleotide - reduced in the cytosol. NAD-dependent threonine 4-phosphate dehydrogenase (EC 1.1.1.262), encoded by 889228.3.122_6.peg. MetaNetX MNXR85368.
- 2-Amino-3-oxo-4-phosphonooxybutyrate + proton → 3-Amino-2-oxopropyl phosphate + Carbon dioxide in the cytosol. 4-hydroxythreonine-4-phosphate dehydrogenase (EC 1.1.1.262), encoded by CJE33_RS07785 or WP_002889805.1. MetaNetX MNXR85587.
- 3-Amino-2-oxopropyl phosphate + 1-deoxy-D-xylulose 5-phosphate → 2 Water + proton + Pyridoxine 5-phosphate + hydrogenphosphate in the cytosol. pyridoxine 5-phosphate synthase (EC 2.6.99.2), encoded by 889228.3.123.peg. MetaNetX MNXR8716.
- Nicotinamide adenine dinucleotide + Pyridoxine 5-phosphate → proton + Nicotinamide adenine dinucleotide - reduced + Pyridoxal 5-phosphate in the cytosol. pyridoxine 5-phosphate oxidase (anaerboic (EC 1.4.3.5), no gene assigned.
- Nicotinamide adenine dinucleotide + O-Phospho-4-hydroxy-L-threonine ⇌ 3-Amino-2-oxopropyl phosphate + Carbon dioxide + Nicotinamide adenine dinucleotide - reduced in the cytosol. 4-(phosphonooxy)threonine:NAD oxidoreductase, encoded by CJE33_RS07785 or WP_002889805.1.
- ATP + Pyridoxamine → ADP + proton + Pyridoxamine 5-phosphate in the cytosol. Pyridoxamine Kinase (EC 2.7.1.35), encoded by WP_002851909.1 or CJE33_RS01945. Rhea 25107; KEGG R02493; MetaNetX MNXR103357.
- Water + O2 + Pyridoxamine 5-phosphate → Hydrogen peroxide + Ammonium + Pyridoxal 5-phosphate in the cytosol. Pyridoxamine 5-Phosphate Oxidase (EC 1.4.3.5), encoded by WP_002858559.1. MetaNetX MNXR84084.
- ATP + Pyridoxal → ADP + proton + Pyridoxal 5-phosphate in the cytosol. Pyridoxal Kinase (EC 2.7.1.35), encoded by WP_002851909.1 or CJE33_RS01945. Rhea 10227; KEGG R00174; MetaNetX MNXR103361.
- ATP + Pyridoxine → ADP + proton + Pyridoxine 5-phosphate in the cytosol. Pyridoxine Kinase (EC 2.7.1.35), encoded by CJE33_RS01945 or WP_002851909.1. Rhea 25111; KEGG R01909; MetaNetX MNXR103362.

Genes: CJE33_RS06950, CJE33_RS01030, WP_002852451.1, CJE33_RS07785, WP_002889805.1, 889228.3.607.peg, 889228.3.123.peg, 889228.3.122_6.peg, WP_002858559.1, WP_002851909.1, CJE33_RS01945